One subsystem of AGORA2 Escherichia coli DEC7A, a genome-scale metabolic model of Escherichia coli DEC7A, version 2.01: 18 reactions and 28 genes.

1. 5-Hydroxy-L-Tryptophan Decarboxy-Lyase, EC 4.1.1.28
   5-hydroxy-L-tryptophan + H+ => CO2 + Serotonin  (cytosol)
   Genes: WP_001005579.1 or ECDEC7A_RS01955

2. 5-Hydroxykynurenamine Decarboxy-Lyase, EC 4.1.1.28
   5-hydroxykynurenine + H+ => 5-Hydroxykynurenamine + CO2  (cytosol)
   Genes: ECDEC7A_RS01955 or WP_001005579.1

3. Acetyl Coenzyme A C-Acetyltransferase, EC 2.3.1.9
   2 Acetyl-CoA <=> Acetoacetyl-CoA + CoA  (cytosol)
   Genes: (ECDEC7A_RS11100 or ECDEC7A_RS10545 or ECDEC7A_RS02540 or WP_000531954.1 or WP_000438729.1) or (ECDEC7A_RS08135 or ECDEC7A_RS11100 or WP_000786527.1 or ECDEC7A_RS10545 or ECDEC7A_RS02540 or WP_000656029.1)

4. anthranilate synthase, EC 4.1.3.27
   chorismate + L-glutamine => anthranilate + L-glutamate + H+ + Pyruvate  (cytosol)
   Genes: 868165.3.1692_2_5.peg or 868165.3.1693_1.peg

5. anthranilate phosphoribosyltransferase, EC 2.4.2.18
   anthranilate + 5-Phospho-alpha-D-ribose 1-diphosphate => Diphosphate + N-(5-Phospho-D-ribosyl)anthranilate  (cytosol)
   Genes: 868165.3.1692_2_5.peg

6. phosphoribosylanthranilate isomerase, EC 5.3.1.24
   N-(5-Phospho-D-ribosyl)anthranilate <=> 1-(2-Carboxyphenylamino)-1-deoxy-D-ribulose 5-phosphate  (cytosol)
   Genes: 868165.3.1691_9_6.peg

7. indole-3-glycerol-phosphate synthase, EC 4.1.1.48
   1-(2-Carboxyphenylamino)-1-deoxy-D-ribulose 5-phosphate + H+ => C-(3-Indolyl)-glycerol 3-phosphate + CO2 + H2O  (cytosol)
   Genes: 868165.3.1691_9_6.peg

8. tryptophan synthase (indoleglycerol phosphate), EC 4.2.1.20
   C-(3-Indolyl)-glycerol 3-phosphate + L-serine => Glyceraldehyde 3-phosphate + H2O + L-tryptophan  (cytosol)
   Genes: 868165.3.1689_10.peg or 868165.3.1690_11.peg

9. (1S,2R)-1-C-(indol-3-yl)glycerol 3-phosphate, EC 4.2.1.20
   C-(3-Indolyl)-glycerol 3-phosphate <=> Glyceraldehyde 3-phosphate + Indole  (cytosol)
   Genes: (ECDEC7A_RS15975 and ECDEC7A_RS15980) or ECDEC7A_RS20290

10. tryptophan synthase (indole), EC 4.2.1.122, 4.2.1.20
   Indole + L-serine => H2O + L-tryptophan  (cytosol)
   Genes: (ECDEC7A_RS15975 and ECDEC7A_RS15980) or ECDEC7A_RS20290

11. L-Tryptophan Decarboxy-Lyase, EC 4.1.1.28
   H+ + L-tryptophan => CO2 + Tryptamine  (cytosol)
   Genes: ECDEC7A_RS01955 or WP_001005579.1

12. Tryptophan 2-monooxygenase, EC 1.13.12.3
   O2 + L-tryptophan => CO2 + H2O + Indole-3-acetamide  (cytosol)

13. Tryptophanase (L-tryptophan) irreversible
   H2O + L-tryptophan => Indole + Ammonium + Pyruvate  (cytosol)

14. anthranilate synthase 2, EC 4.1.3.27
   chorismate + Ammonium => anthranilate + H2O + H+ + Pyruvate  (cytosol)
   Genes: (ECDEC7A_RS15965 and ECDEC7A_RS15960) or (WP_000052202.1 or ECDEC7A_RS20460)

15. 5-(2-Formylethyl)-4,6-dihydroxypicolinate: NADP+ Oxidoreductase
   5-(beta-Formylethyl)-4,6-dihydroxypicolinate + H2O + NADP+ <=> 5-(beta-Carboxyethyl)-4,6-dihydroxypicolinate + 2 H+ + NADPH  (cytosol)
   Genes: WP_000799956.1 or ECDEC7A_RS04885 or WP_001289162.1

16. 5-(2-Formylethyl)-4,6-dihydroxypicolinate: NAD+ Oxidoreductase
   5-(beta-Formylethyl)-4,6-dihydroxypicolinate + H2O + NAD+ <=> 5-(beta-Carboxyethyl)-4,6-dihydroxypicolinate + 2 H+ + NADH  (cytosol)
   Genes: ECDEC7A_RS04885 or WP_001289162.1 or WP_000799956.1

17. Catalase, EC 1.11.1.6
   2 3-hydroxyanthranilate + 4 O2 => Cinnavalininate + 2 Hydrogen peroxide + 4 H+ + 2 superoxide  (cytosol)
   Genes: ECDEC7A_RS13800 or ECDEC7A_RS02020

18. Picolinic Acid Decarboxylase, EC 4.1.1.45
   cis,cis-2-amino-3-(3-oxoprop-1-enyl)but-2-enedioate + H+ => 2-aminomuconate 6-semialdehyde(1-) + CO2  (cytosol)
   Genes: WP_001265681.1

Genes: WP_001005579.1, ECDEC7A_RS01955, ECDEC7A_RS11100, ECDEC7A_RS10545, ECDEC7A_RS02540, WP_000531954.1, WP_000438729.1, ECDEC7A_RS08135, WP_000786527.1, WP_000656029.1, 868165.3.1692_2_5.peg, 868165.3.1693_1.peg, ECDEC7A_RS15965, ECDEC7A_RS15960, WP_000052202.1, ECDEC7A_RS20460, WP_000799956.1, ECDEC7A_RS04885, WP_001289162.1, ECDEC7A_RS13800, ECDEC7A_RS02020, 868165.3.1691_9_6.peg, WP_001265681.1, 868165.3.1689_10.peg, 868165.3.1690_11.peg, ECDEC7A_RS15975, ECDEC7A_RS15980, ECDEC7A_RS20290

Subsystem: Tryptophan metabolism